Fructose and mannose metabolism in Odoribacter splanchnicus DSM 20712
Subsystem of . (ModelSEED/MicrobiomeNotebooks), a genome-scale metabolic model of Odoribacter splanchnicus DSM 20712. It holds 5 reactions and 5 genes.
The model file names no subsystems; reactions are grouped by the subsystem or pathway that their identifiers have in BiGG, VMH, KEGG or MetaCyc, so a group may be only a fragment of its pathway.

1. L-Fuculose-1-phosphate lactaldehyde-lyase (rxn01620_c0), EC 4.1.2.17
   L-Fuculose1-phosphate ⇌ Glycerone-phosphate + L-Lactaldehyde  (cytosol)
   Genes: GBBCGM_01315

2. D-Fructose 1-phosphate D-glyceraldehyde-3-phosphate-lyase (rxn01870_c0), EC 4.1.2.13
   D-fructose-1-phosphate ⇌ Glycerone-phosphate + D-Glyceraldehyde  (cytosol)
   Genes: GBBCGM_14720

3. D-Mannose 6-phosphate 1,6-phosphomutase (rxn01329_c0), EC 5.4.2.8
   D-mannose-6-phosphate ⇌ D-Mannose1-phosphate  (cytosol)
   Genes: GBBCGM_09370

4. GTP:alpha-D-mannose-1-phosphate guanylyltransferase (rxn00641_c0), EC 2.7.7.13
   GTP + D-Mannose1-phosphate → PPi + GDP-mannose  (cytosol)
   Genes: GBBCGM_02310 or GBBCGM_17095

5. GDP:D-mannose-1-phosphate guanylyltransferase (rxn00640_c0), EC 2.7.7.22
   GDP + D-Mannose1-phosphate → Phosphate + GDP-mannose  (cytosol)
   Genes: GBBCGM_02310 or GBBCGM_17095